iPN730_etac (itsamit/Lachancea-kluyveri): Purine metabolism
Organism: an organism or community that the file does not name
58 reactions and 37 genes.
The model file names no subsystems; reactions are grouped by the subsystem or pathway that their identifiers have in BiGG, VMH, KEGG or MetaCyc, so a group may be only a fragment of its pathway.

- GDP + H2O → GMP + H plus + Phosphate in the cytosol. nucleoside diphosphatase GDP (EC 3.6.1.42, 3.6.1.5, 3.6.1.6), encoded by PCCGCIGL_04744.
- ATP + GMP ⇌ ADP + GDP in the cytosol. guanylate kinase GMPATP (EC 2.7.4.8), encoded by PCCGCIGL_05837.
- ADP + ATP + H plus → AppppA + Phosphate in the cytosol. ATP adenylyltransferase (EC 2.7.7.53), encoded by PCCGCIGL_01616.
- AppppA + H2O ⇌ 2 ADP + 2 H plus in the cytosol. Ap4A hydrolase reversible (EC 3.6.1.41), encoded by PCCGCIGL_06075.
- ATP + Glycine + 5_Phosphoribosylamine ⇌ ADP + GAR + H plus + Phosphate in the cytosol. phosphoribosylglycinamide synthase (EC 6.3.4.13), encoded by PCCGCIGL_04529.
- 10_Formyltetrahydrofolate + GAR → N Formyl GAR + H plus + Tetrahydrofolate in the cytosol. phosphoribosylglycinamide formyltransferase irreversible (EC 2.1.2.2), encoded by PCCGCIGL_05744.
- ATP + N Formyl GAR + L_Glutamine + H2O → ADP + 5_Phosphoribosylformylglycinamidine + L_Glutamate + H plus + Phosphate in the cytosol. phosphoribosylformylglycinamidine synthase (EC 6.3.5.3), encoded by PCCGCIGL_06965.
- ATP + 5_Phosphoribosylformylglycinamidine → ADP + AIR + 2 H plus + Phosphate in the cytosol. phosphoribosylaminoimidazole synthase (EC 6.3.3.1), encoded by PCCGCIGL_04529.
- AIR + CO2 ⇌ 5 Phosphoribosyl 4 carboxy 5 aminoimidazole + H plus in the cytosol. phosphoribosylaminoimidazole carboxylase (EC 4.1.1.21), encoded by PCCGCIGL_05669.
- 5 Phosphoribosyl 4 carboxy 5 aminoimidazole + L_Aspartate + ATP ⇌ ADP + (2S)-2-[5-amino-1-(5-O-phosphonato-beta-D-ribosyl)imidazole-4-carboxamido]succinate + H plus + Phosphate in the cytosol. phosphoribosylaminoimidazolesuccinocarboxamide synthase (EC 6.3.2.6), encoded by PCCGCIGL_02096.
- (2S)-2-[5-amino-1-(5-O-phosphonato-beta-D-ribosyl)imidazole-4-carboxamido]succinate ⇌ AICAR + Fumarate in the cytosol. adenylosuccinate lyase (EC 4.3.2.2), encoded by PCCGCIGL_01041.
- 10_Formyltetrahydrofolate + AICAR ⇌ FAICAR + Tetrahydrofolate in the cytosol. phosphoribosylaminoimidazolecarboxamide formyltransferase (EC 2.1.2.3), encoded by PCCGCIGL_03770.
- H2O + IMP ⇌ FAICAR in the cytosol. IMP cyclohydrolase (EC 2.1.2.3, 3.5.4.10), encoded by PCCGCIGL_03770.
- Adenylosuccinate ⇌ AMP + Fumarate in the cytosol. adenylsuccinate lyase (EC 4.3.2.2), encoded by PCCGCIGL_01041.
- ATP + H plus + Sulfate → APS + PPi in the cytosol. sulfate adenylyltransferase (EC 2.7.7.4), encoded by PCCGCIGL_06352.
- APS + ATP → ADP + H plus + 3_phosphoadenylylsulfate in the cytosol. adenylyl sulfate kinase (EC 2.7.1.25), encoded by PCCGCIGL_00554.
- ADP + dADP ⇌ ATP + dAMP + H plus in the cytosol. ATP dAMP phosphotransferase (EC 2.7.4.11, 2.7.4.3), encoded by unknown gene.
- Adenosine + Phosphate ⇌ Adenine + Ribose 1 phosphate in the mitochondria. purine nucleoside phosphorylase Adenosine mitochondrial (EC 2.4.2.1), encoded by PCCGCIGL_05113.
- Guanosine + Phosphate ⇌ Guanine + Ribose 1 phosphate in the mitochondria. purine nucleoside phosphorylase Guanosine mitochondrial (EC 2.4.2.1, 2.4.2.15), encoded by PCCGCIGL_05113.
- GDP + H2O → GMP + H plus + Phosphate in the Golgi_Apparatus. nucleoside diphosphatase GDP Golgi (EC 3.6.1.42, 3.6.1.5, 3.6.1.6), encoded by PCCGCIGL_03247.
- GDP + Reduced thioredoxin → dGDP + H2O + Oxidized thioredoxin in the nucleus. ribonucleoside diphosphate reductase GDP nuclear (EC 1.17.4.1), encoded by PCCGCIGL_06388 or PCCGCIGL_04992.
- AMP + H2O → Adenine + alpha-D-Ribose 5-phosphate in the cytosol. AMP nucleosidase (EC 3.2.2.4), encoded by PCCGCIGL_02908 or PCCGCIGL_05845.
- Deoxyadenosine + Phosphate ⇌ deoxyribose 1 phosphate + Adenine in the cytosol. purine nucleoside phosphorylase Deoxyadenosine (EC 2.4.2.1), encoded by PCCGCIGL_05113.
- Deoxyguanosine + Phosphate ⇌ deoxyribose 1 phosphate + Guanine in the cytosol. purine nucleoside phosphorylase Deoxyguanosine (EC 2.4.2.1, 2.4.2.4), encoded by PCCGCIGL_05113.
- Deoxyinosine + Phosphate ⇌ deoxyribose 1 phosphate + HYXN in the cytosol. purine nucleoside phosphorylase Deoxyinosine (EC 2.4.2.1, 2.4.2.4), encoded by PCCGCIGL_05113.
- Inosine + Phosphate ⇌ HYXN + Ribose 1 phosphate in the cytosol. purine nucleoside phosphorylase Inosine (EC 2.4.2.1, 2.4.2.15), encoded by PCCGCIGL_05113.
- HYXN + PRPP → IMP + PPi in the cytosol. hypoxanthine phosphoribosyltransferase Hypoxanthine (EC 2.4.2.8), encoded by PCCGCIGL_05721.
- H2O + IMP + NAD → H plus + NADH + XMP in the cytosol. IMP dehydrogenase (EC 1.1.1.205), encoded by PCCGCIGL_06531.
- ATP + L_Glutamine + H2O + XMP → AMP + L_Glutamate + GMP + 2 H plus + PPi in the cytosol. GMP synthase (EC 6.3.5.2), encoded by PCCGCIGL_07012.
- H2O + IMP → Inosine + Phosphate in the cytosol. 5 nucleotidase IMP (EC 3.1.3.5, 3.1.3.99), encoded by PCCGCIGL_05735.
- L_Aspartate + GTP + IMP → Adenylosuccinate + GDP + 2 H plus + Phosphate in the cytosol. adenylosuccinate synthase (EC 6.3.4.4), encoded by PCCGCIGL_04366.
- Phosphate + Xanthosine ⇌ Ribose 1 phosphate + XAN in the cytosol. purine nucleoside phosphorylase Xanthosine (EC 2.4.2.-, 2.4.2.1), encoded by PCCGCIGL_05113.
- Guanosine + Phosphate ⇌ Guanine + Ribose 1 phosphate in the cytosol. purine nucleoside phosphorylase Guanosine (EC 2.4.2.1, 2.4.2.15), encoded by PCCGCIGL_05113.
- Guanine + PRPP → GMP + PPi in the cytosol. guanine phosphoribosyltransferase (EC 2.4.2.22, 2.4.2.7, 2.4.2.8), encoded by PCCGCIGL_05721.
- Adenosine + Phosphate ⇌ Adenine + Ribose 1 phosphate in the cytosol. purine nucleoside phosphorylase Adenosine (EC 2.4.2.1), encoded by PCCGCIGL_05113.
- Adenine + PRPP → AMP + PPi in the cytosol. adenine phosphoribosyltransferase (EC 2.4.2.7, 2.4.2.8), encoded by PCCGCIGL_05809.
- PRPP + XAN → PPi + XMP in the cytosol. xanthine phosphoribosyltransferase (EC 2.4.2.22, 2.4.2.8), encoded by PCCGCIGL_06609.
- ATP → cAMP + PPi in the cytosol. adenylate cyclase (EC 4.6.1.1), encoded by PCCGCIGL_06258.
- cAMP + H2O → AMP + H plus in the cytosol. 3 5 cyclic nucleotide phosphodiesterase (EC 3.1.4.17, 3.1.4.53), encoded by PCCGCIGL_04505 or PCCGCIGL_03394.
- ATP + Reduced thioredoxin → dATP + H2O + Oxidized thioredoxin in the cytosol. ribonucleoside triphosphate reductase ATP (EC 1.17.4.2), encoded by PCCGCIGL_06388.
- ATP + dADP ⇌ ADP + dATP in the cytosol. nucleoside diphosphate kinase ATPdADP (EC 2.7.4.6), encoded by PCCGCIGL_01456.
- AMP + ATP ⇌ 2 ADP in the cytosol. adenylate kinase (EC 2.7.4.3), encoded by PCCGCIGL_07464.
- Adenosine + H2O → Adenine + D_Ribose in the cytosol. adenosine hydrolase (EC 3.2.2.1, 3.2.2.7, 3.2.2.8), encoded by PCCGCIGL_05723.
- AMP + ATP ⇌ 2 ADP in the mitochondria. adenylate kinase mitochondrial (EC 2.7.4.3), encoded by PCCGCIGL_07777.
- L_Glutamine + H2O + PRPP → L_Glutamate + PPi + 5_Phosphoribosylamine in the cytosol. glutamine phosphoribosyldiphosphate amidotransferase (EC 2.4.2.14), encoded by PCCGCIGL_06782.
- ADP + Reduced thioredoxin → dADP + H2O + Oxidized thioredoxin in the nucleus. ribonucleoside diphosphate reductase nuclear (EC 1.17.4.1), encoded by PCCGCIGL_06388 or PCCGCIGL_04992.
- cGMP + H2O → GMP + H plus in the cytosol. 3 5 cyclic nucleotide phosphodiesterase (EC 3.1.4.17, 3.1.4.35), encoded by PCCGCIGL_03394.
- ADP + H2O → AMP + H plus + Phosphate in the cytosol. nucleoside diphosphatase ADP (EC 3.6.1.5), encoded by PCCGCIGL_04744.
- ATP + IDP ⇌ ADP + ITP in the cytosol. nucleoside diphosphate kinase ATPIDP (EC 2.7.4.6), encoded by PCCGCIGL_01456.
- GTP + Reduced thioredoxin → dGTP + H2O + Oxidized thioredoxin in the cytosol. ribonucleoside triphosphate reductase GTP (EC 1.17.4.2), encoded by PCCGCIGL_06388.
- ATP + dGDP ⇌ ADP + dGTP in the cytosol. nucleoside diphosphate kinase ATPdGDP (EC 2.7.4.6), encoded by PCCGCIGL_01456.
- ADP + Reduced thioredoxin → dADP + H2O + Oxidized thioredoxin in the cytosol. ribonucleoside diphosphate reductase ADP (EC 1.17.4.1), encoded by PCCGCIGL_06388 or PCCGCIGL_06298 or PCCGCIGL_04992.
- GDP + Reduced thioredoxin → dGDP + H2O + Oxidized thioredoxin in the cytosol. ribonucleoside diphosphate reductase GDP (EC 1.17.4.1), encoded by PCCGCIGL_06388 or PCCGCIGL_06298 or PCCGCIGL_04992.
- ATP + dGMP ⇌ ADP + dGDP in the cytosol. deoxyguanylate kinase dGMPATP (EC 2.7.4.12, 2.7.4.8), encoded by PCCGCIGL_05837.
- Adenosine + ATP → ADP + AMP + H plus in the cytosol. adenosine kinase (EC 2.7.1.20, 2.7.1.74), encoded by PCCGCIGL_05366.
- Allantoate + H2O ⇌ Ureidoglycolate + Urea in the cytosol. Allantoate amidinohydrolase reversible (EC 3.5.3.4), encoded by PCCGCIGL_06594.
- ATP + GDP ⇌ ADP + GTP in the cytosol. nucleoside diphosphate kinase ATPGDP (EC 2.7.4.6), encoded by PCCGCIGL_01456.
- Guanosine + H2O → Guanine + D_Ribose in the cytosol. gnnuc (EC 3.2.2.1, 3.2.2.8), encoded by PCCGCIGL_05723.